One subsystem of Path2Models BMID000000142130, a genome-scale metabolic model of Chlamydia trachomatis Ia/SotonIa1: 1 reaction and 1 gene.
The model assigns no subsystems; reactions are grouped by the KEGG pathway of their KEGG reaction, so a group may be only a fragment of its pathway. Arrows are two-way because the pipeline did not curate directions.

1. L-arginine carboxy-lyase (agmatine-forming), EC 4.1.1.19
   H(+) + L-argininium(1+) ⇌ CO(2) + agmatinium(2+)  (intracellular)
   Genes: MetaCyc_GJU4_394_MONOMER

Subsystem: Arginine and proline metabolism